One subsystem of Generated by homology with MetaCyc database (JunGeng/Microbiota-D3), a genome-scale metabolic model of an organism or community that the file does not name: 3 reactions and 3 genes.

reaction | equation | compartment | EC | gene rule | PMID
inosine monophosphate cyclohydrolase;IMP cyclohydrolase | IMP + H2O ⇌ 5-formamido-1-(5-phospho-D-ribosyl)-imidazole-4-carboxamide | system | 3.5.4.10 | WP_012742410.1 | -
phosphoribosylaminoimidazole-succinocarboxamide synthase;phosphoribosylamidoimidazole-succinocarboxamide synthetase | ATP + L-aspartate + 5-amino-1-(5-phospho-D-ribosyl)imidazole-4-carboxylate → ADP + 5'-phosphoribosyl-4-(N-succinocarboxamide)-5-aminoimidazole + H+ + phosphate | system | 6.3.2.6 | WP_012742379.1 | -
adenylosuccinate lyase;SAICAR lyase;5'-phosphoribosyl-4-(N-succinocarboxamide)-5-aminoimidazole lyase | 5'-phosphoribosyl-4-(N-succinocarboxamide)-5-aminoimidazole ⇌ 5-amino-1-(5-phospho-D-ribosyl)imidazole-4-carboxamide + fumarate | system | 4.3.2.2 | WP_012742381.1 | -

Genes: WP_012742410.1, WP_012742381.1, WP_012742379.1

Subsystem: inosine-5'-phosphate biosynthesis III